One subsystem of metaCycRxns (SysBioChalmers/RAVEN), a genome-scale metabolic model of an organism or community that the file does not name: 5 reactions.

1. TRANS-RXN-161, EC 2.7.1.200
   Dulcose + Hpr-pi-phospho-L-histidines → Galactitol 1-phosphate + -His-

2. galactitol-1-phosphate:NAD+ oxidoreductase, EC 1.1.1.251
   Galactitol 1-phosphate + NAD ⇌ 6-O-phosphonato-D-tagatose + NADH + H+

3. RXN-16992
   D-Tagatose 6-phosphate ⇌ 6-O-phosphonato-D-tagatose

4. ATP:D-tagatose-6-phosphate 1-phosphotransferase, EC 2.7.1.144
   ATP + D-Tagatose 6-phosphate → ADP + H+ + D-Tagatose 1,6-biphosphate

5. D-Tagatose 1,6-bisphosphate triosephosphate lyase, EC 4.1.2.40
   D-Tagatose 1,6-biphosphate → Glycerone-phosphate + Glyceraldehyde3-phosphate

Subsystem: galactitol degradation